Transport, extracellular in Mus musculus (part 21 of 39)
Subsystem of Post-synaptic neuron GSMM (SchroederLabWSU/ecMMU1868-TPS), a genome-scale metabolic model of Mus musculus. It holds 6163 reactions and 291 genes.

2844. Transport of W-Carboxy Leukotriene B4, Active Transport
   Adenosine Triphosphate [cytoplasm] + Water [cytoplasm] + W-Carboxy Leukotriene B4 [cytoplasm] => Adenosine Diphosphate [cytoplasm] + Proton [cytoplasm] + W-Carboxy Leukotriene B4 [extracellular] + Orthophosphate [cytoplasm]

2845. Transport of W-Hydroxyl Leukotriene B4, Intracellular Transport
   Adenosine Triphosphate [endoplasmic_reticulum] + Water [endoplasmic_reticulum] + W-Hydroxyl Leukotriene B4 [endoplasmic_reticulum] => Adenosine Diphosphate [endoplasmic_reticulum] + Proton [endoplasmic_reticulum] + W-Hydroxyl Leukotriene B4 [cytoplasm] + Orthophosphate [endoplasmic_reticulum]

2846. Transport of W-Hydroxyl Leukotriene B4, Active Transport
   Adenosine Triphosphate [cytoplasm] + Water [cytoplasm] + W-Hydroxyl Leukotriene B4 [cytoplasm] => Adenosine Diphosphate [cytoplasm] + Proton [cytoplasm] + W-Hydroxyl Leukotriene B4 [extracellular] + Orthophosphate [cytoplasm]

2847. Transport of Lipoate  via Sodium Symport
   Adenosine Triphosphate [cytoplasm] + Water [cytoplasm] + Lipoate [extracellular] + Sodium [extracellular] + 7.5993 prot_Q3TY45 [cytoplasm] => Adenosine Diphosphate [cytoplasm] + Proton [cytoplasm] + Lipoate [cytoplasm] + Sodium [cytoplasm] + Orthophosphate [cytoplasm]
   Genes: Slc5a6

2848. Melatonin Diffusion, Cytosol
   Melatonin [cytoplasm] => Melatonin [extracellular]

2849. 3-mercaptolactate-cysteine disulfide transport, extracellular
   3-Mercaptolactate-Cysteine Disulfide [cytoplasm] => 3-Mercaptolactate-Cysteine Disulfide [extracellular]
   MetaNetX MNXR101467

2850. Transport of Methyl-Succinate
   Methyl-Succinate [cytoplasm] => Methyl-Succinate [extracellular]

2851. Methylglyoxal transport (cytosol to extracellular)
   Methylglyoxal [cytoplasm] => Methylglyoxal [extracellular]
   MetaNetX MNXR101755

2852. Transport of Mevalonate-Lactone
   Mevalonate-Lactone [cytoplasm] => Mevalonate-Lactone [extracellular]

2853. Secretion of Acetyl-Vanilalanine
   N-Acetylvanilalanine [cytoplasm] => N-Acetylvanilalanine [extracellular]

2854. Sodium proton antiporter  HNA is 11
   Proton [extracellular] + Sodium [cytoplasm] + 2.71642 prot_Q8BUE1 [cytoplasm] => Proton [cytoplasm] + Sodium [extracellular]
   Genes: Slc9a4
   Rhea 29419, 29420; MetaNetX MNXR101803

2855. Sodium proton antiporter  HNA is 11
   Proton [extracellular] + Sodium [cytoplasm] + 0.472925 prot_Q99KF4 [cytoplasm] => Proton [cytoplasm] + Sodium [extracellular]
   Genes: Slc9a1
   Rhea 29419, 29420; MetaNetX MNXR101803

2856. Sodium proton antiporter  HNA is 11
   Proton [extracellular] + Sodium [cytoplasm] + 0.322731 prot_Q9WUJ5 [cytoplasm] => Proton [cytoplasm] + Sodium [extracellular]
   Genes: Slc9a3
   Rhea 29419, 29420; MetaNetX MNXR101803

2857. Sodium proton antiporter  HNA is 11
   Proton [extracellular] + Sodium [cytoplasm] + 0.61123 prot_Q9WUJ4 [cytoplasm] => Proton [cytoplasm] + Sodium [extracellular]
   Genes: Slc9a2
   Rhea 29419, 29420; MetaNetX MNXR101803

2858. Sodium proton antiporter  HNA is 11
   Proton [extracellular] + Sodium [cytoplasm] + 2.95754 prot_B2RXE2 [cytoplasm] => Proton [cytoplasm] + Sodium [extracellular]
   Genes: Slc9a5
   Rhea 29419, 29420; MetaNetX MNXR101803

2859. Sodium proton antiporter  HNA is 11 (reversible)
   Proton [cytoplasm] + Sodium [extracellular] + 2.71642 prot_Q8BUE1 [cytoplasm] => Proton [extracellular] + Sodium [cytoplasm]
   Genes: Slc9a4
   Rhea 29419, 29420; MetaNetX MNXR101803

2860. Sodium proton antiporter  HNA is 11 (reversible)
   Proton [cytoplasm] + Sodium [extracellular] + 0.472925 prot_Q99KF4 [cytoplasm] => Proton [extracellular] + Sodium [cytoplasm]
   Genes: Slc9a1
   Rhea 29419, 29420; MetaNetX MNXR101803

2861. Sodium proton antiporter  HNA is 11 (reversible)
   Proton [cytoplasm] + Sodium [extracellular] + 0.322731 prot_Q9WUJ5 [cytoplasm] => Proton [extracellular] + Sodium [cytoplasm]
   Genes: Slc9a3
   Rhea 29419, 29420; MetaNetX MNXR101803

2862. Sodium proton antiporter  HNA is 11 (reversible)
   Proton [cytoplasm] + Sodium [extracellular] + 0.61123 prot_Q9WUJ4 [cytoplasm] => Proton [extracellular] + Sodium [cytoplasm]
   Genes: Slc9a2
   Rhea 29419, 29420; MetaNetX MNXR101803

2863. Sodium proton antiporter  HNA is 11 (reversible)
   Proton [cytoplasm] + Sodium [extracellular] + 2.95754 prot_B2RXE2 [cytoplasm] => Proton [extracellular] + Sodium [cytoplasm]
   Genes: Slc9a5
   Rhea 29419, 29420; MetaNetX MNXR101803

2864. Sodium/ammonium proton antiporter
   Sodium [cytoplasm] + Ammonium [extracellular] + 0.472925 prot_Q99KF4 [cytoplasm] => Sodium [extracellular] + Ammonium [cytoplasm]
   Genes: Slc9a1
   MetaNetX MNXR101916

2865. Sodium/ammonium proton antiporter
   Sodium [cytoplasm] + Ammonium [extracellular] + 0.322731 prot_Q9WUJ5 [cytoplasm] => Sodium [extracellular] + Ammonium [cytoplasm]
   Genes: Slc9a3
   MetaNetX MNXR101916

2866. Sodium/ammonium proton antiporter
   Sodium [cytoplasm] + Ammonium [extracellular] + 0.61123 prot_Q9WUJ4 [cytoplasm] => Sodium [extracellular] + Ammonium [cytoplasm]
   Genes: Slc9a2
   MetaNetX MNXR101916

2867. Sodium/ammonium proton antiporter (reversible)
   Sodium [extracellular] + Ammonium [cytoplasm] + 0.472925 prot_Q99KF4 [cytoplasm] => Sodium [cytoplasm] + Ammonium [extracellular]
   Genes: Slc9a1
   MetaNetX MNXR101916

2868. Sodium/ammonium proton antiporter (reversible)
   Sodium [extracellular] + Ammonium [cytoplasm] + 0.322731 prot_Q9WUJ5 [cytoplasm] => Sodium [cytoplasm] + Ammonium [extracellular]
   Genes: Slc9a3
   MetaNetX MNXR101916

2869. Sodium/ammonium proton antiporter (reversible)
   Sodium [extracellular] + Ammonium [cytoplasm] + 0.61123 prot_Q9WUJ4 [cytoplasm] => Sodium [cytoplasm] + Ammonium [extracellular]
   Genes: Slc9a2
   MetaNetX MNXR101916

2870. Sodium transport (uniport)
   Sodium [extracellular] + 1.74617 prot_Q3UMR9 [cytoplasm] => Sodium [cytoplasm]
   Genes: Slc5a3
   Rhea 34963, 34964; MetaNetX MNXR101804

2871. Sodium transport (uniport)
   Sodium [extracellular] + 1.13365 prot_O70122 [cytoplasm] => Sodium [cytoplasm]
   Genes: Slc5a1
   Rhea 34963, 34964; MetaNetX MNXR101804

2872. Sodium transport (uniport)
   Sodium [extracellular] + 1.95861 prot_Q99PN0 [cytoplasm] => Sodium [cytoplasm]
   Genes: Slc5a5
   Rhea 34963, 34964; MetaNetX MNXR101804

2873. Sodium transport (uniport) (reversible)
   Sodium [cytoplasm] + 1.74617 prot_Q3UMR9 [cytoplasm] => Sodium [extracellular]
   Genes: Slc5a3
   Rhea 34963, 34964; MetaNetX MNXR101804

2874. Sodium transport (uniport) (reversible)
   Sodium [cytoplasm] + 1.13365 prot_O70122 [cytoplasm] => Sodium [extracellular]
   Genes: Slc5a1
   Rhea 34963, 34964; MetaNetX MNXR101804

2875. Sodium transport (uniport) (reversible)
   Sodium [cytoplasm] + 1.95861 prot_Q99PN0 [cytoplasm] => Sodium [extracellular]
   Genes: Slc5a5
   Rhea 34963, 34964; MetaNetX MNXR101804

2876. Nicotinamide acid uptake
   Nicotinamide [extracellular] => Nicotinamide [cytoplasm]
   MetaNetX MNXR101918

2877. Ammonia reversible transport
   Ammonium [extracellular] => Ammonium [cytoplasm]
   Rhea 28747, 28748; MetaNetX MNXR101950

2878. Ammonia transport via proton antiport
   Proton [extracellular] + Ammonium [cytoplasm] + 1.04356 prot_B7TVI1 [cytoplasm] => Proton [cytoplasm] + Ammonium [extracellular]
   Genes: Rhbg
   MetaNetX MNXR101951

2879. Ammonia transport via proton antiport
   Proton [extracellular] + Ammonium [cytoplasm] + 1.27444 prot_A0A3B2WBH6 [cytoplasm] => Proton [cytoplasm] + Ammonium [extracellular]
   Genes: Rhag
   MetaNetX MNXR101951

2880. Ammonia transport via proton antiport (reversible)
   Proton [cytoplasm] + Ammonium [extracellular] + 1.04356 prot_B7TVI1 [cytoplasm] => Proton [extracellular] + Ammonium [cytoplasm]
   Genes: Rhbg
   MetaNetX MNXR101951

2881. Ammonia transport via proton antiport (reversible)
   Proton [cytoplasm] + Ammonium [extracellular] + 1.27444 prot_A0A3B2WBH6 [cytoplasm] => Proton [extracellular] + Ammonium [cytoplasm]
   Genes: Rhag
   MetaNetX MNXR101951

2882. Ammonia reversible transport (reversible)
   Ammonium [cytoplasm] => Ammonium [extracellular]
   Rhea 28747, 28748; MetaNetX MNXR101950

2883. Norepinephrine sulfate transport (diffusion)
   Sulfate Derivative Of Norepinephrine [cytoplasm] => Sulfate Derivative Of Norepinephrine [extracellular]
   MetaNetX MNXR102015

2884. O2 transport  diffusion
   Oxygen [extracellular] => Oxygen [cytoplasm]
   MetaNetX MNXR102090

2885. O2 transport  diffusion (reversible)
   Oxygen [cytoplasm] => Oxygen [extracellular]
   MetaNetX MNXR102090

2886. Transport of 1-Palmitoylglycerophosphoinositol
   1-Palmitoylglycerophosphoinositol [cytoplasm] => 1-Palmitoylglycerophosphoinositol [extracellular]

2887. Transport of 1-Arachidonoylglycerophosphoinositol
   1-Arachidonoylglycerophosphoinositol [cytoplasm] => 1-Arachidonoylglycerophosphoinositol [extracellular]

2888. Transport of 1-Phosphatidyl-1D-Myo-Inositol
   1-Phosphatidyl-1D-Myo-Inositol [cytoplasm] => 1-Phosphatidyl-1D-Myo-Inositol [extracellular]

2889. P-Cresol Uptake into the Liver
   P-Cresol [extracellular] => P-Cresol [cytoplasm]

2890. Secretion of P-Cresol Sulfate
   P-Cresol Sulfate [cytoplasm] => P-Cresol Sulfate [extracellular]

2891. Phosphatidylcholine transporter
   Adenosine Triphosphate [cytoplasm] + Water [cytoplasm] + 0.0001 Phosphatidylcholine [cytoplasm] + 0.446847 prot_Q3TN75 [cytoplasm] => Adenosine Diphosphate [cytoplasm] + Proton [cytoplasm] + 0.0001 Phosphatidylcholine [extracellular] + Orthophosphate [cytoplasm]
   Genes: Abcb4
   MetaNetX MNXR102419

2892. Phosphatidylcholine transporter
   Adenosine Triphosphate [cytoplasm] + Water [cytoplasm] + 0.0001 Phosphatidylcholine [cytoplasm] + 4.98752 prot_Q8BPY1 [cytoplasm] => Adenosine Diphosphate [cytoplasm] + Proton [cytoplasm] + 0.0001 Phosphatidylcholine [extracellular] + Orthophosphate [cytoplasm]
   Genes: Abca1
   MetaNetX MNXR102419

2893. Secretion of Phenylacetylglycine
   Phenylacetylglycine [cytoplasm] => Phenylacetylglycine [extracellular]

2894. Heme Transport by ABCg2
   Adenosine Triphosphate [cytoplasm] + Water [cytoplasm] + Protoheme [cytoplasm] + 0.519734 prot_A0A0N4SWA2 [cytoplasm] => Adenosine Diphosphate [cytoplasm] + Proton [cytoplasm] + Protoheme [extracellular] + Orthophosphate [cytoplasm]
   Genes: Abcg2

2895. Heme transport
   Protoheme [cytoplasm] + 1.49623 prot_Q6PEM8 [cytoplasm] => Protoheme [extracellular]
   Genes: Slc46a1
   MetaNetX MNXR102625

2896. Heme transport
   Protoheme [cytoplasm] + 1.8063 prot_B2RXV4 [cytoplasm] => Protoheme [extracellular]
   Genes: Flvcr1
   MetaNetX MNXR102625

2897. Inorganic phosphate exchange, diffusion
   Orthophosphate [cytoplasm] => Orthophosphate [extracellular]
   Rhea 32823, 32824; MetaNetX MNXR102871

2898. Phosphate reversible transport via symport
   Proton [extracellular] + Orthophosphate [extracellular] => Proton [cytoplasm] + Orthophosphate [cytoplasm]
   Rhea 29939, 29940; MetaNetX MNXR102872

2899. Phosphate reversible transport via symport (reversible)
   Proton [cytoplasm] + Orthophosphate [cytoplasm] => Proton [extracellular] + Orthophosphate [extracellular]
   Rhea 29939, 29940; MetaNetX MNXR102872

2900. Phosphate transport in/out via three Na+ symporter
   3 Sodium [extracellular] + Orthophosphate [extracellular] + 1.60314 prot_Q5NCM1 [cytoplasm] => 3 Sodium [cytoplasm] + Orthophosphate [cytoplasm]
   Genes: Slc17a4
   MetaNetX MNXR102874

2901. Phosphate transport in/out via three Na+ symporter
   3 Sodium [extracellular] + Orthophosphate [extracellular] + 1.62931 prot_Q8VCY5 [cytoplasm] => 3 Sodium [cytoplasm] + Orthophosphate [cytoplasm]
   Genes: Slc17a3
   MetaNetX MNXR102874

2902. Phosphate transport in/out via three Na+ symporter
   3 Sodium [extracellular] + Orthophosphate [extracellular] + 1.55227 prot_Q5SZA1 [cytoplasm] => 3 Sodium [cytoplasm] + Orthophosphate [cytoplasm]
   Genes: Slc17a2
   MetaNetX MNXR102874

2903. Phosphate transport in/out via three Na+ symporter
   3 Sodium [extracellular] + Orthophosphate [extracellular] + 1.54283 prot_Q61983 [cytoplasm] => 3 Sodium [cytoplasm] + Orthophosphate [cytoplasm]
   Genes: Slc17a1
   MetaNetX MNXR102874

2904. Phosphate transport in/out via three Na+ symporter
   3 Sodium [extracellular] + Orthophosphate [extracellular] + 0.991763 prot_A0A286YCG7 [cytoplasm] => 3 Sodium [cytoplasm] + Orthophosphate [cytoplasm]
   Genes: Slc34a1
   MetaNetX MNXR102874

2905. Phosphate transport in/out via three Na+ symporter
   3 Sodium [extracellular] + Orthophosphate [extracellular] + 0.590141 prot_E9QAX5 [cytoplasm] => 3 Sodium [cytoplasm] + Orthophosphate [cytoplasm]
   Genes: Slc34a2
   MetaNetX MNXR102874

2906. Phosphate transport in/out via three Na+ symporter (reversible)
   3 Sodium [cytoplasm] + Orthophosphate [cytoplasm] + 1.60314 prot_Q5NCM1 [cytoplasm] => 3 Sodium [extracellular] + Orthophosphate [extracellular]
   Genes: Slc17a4
   MetaNetX MNXR102874

2907. Phosphate transport in/out via three Na+ symporter (reversible)
   3 Sodium [cytoplasm] + Orthophosphate [cytoplasm] + 1.62931 prot_Q8VCY5 [cytoplasm] => 3 Sodium [extracellular] + Orthophosphate [extracellular]
   Genes: Slc17a3
   MetaNetX MNXR102874

2908. Phosphate transport in/out via three Na+ symporter (reversible)
   3 Sodium [cytoplasm] + Orthophosphate [cytoplasm] + 1.55227 prot_Q5SZA1 [cytoplasm] => 3 Sodium [extracellular] + Orthophosphate [extracellular]
   Genes: Slc17a2
   MetaNetX MNXR102874

2909. Phosphate transport in/out via three Na+ symporter (reversible)
   3 Sodium [cytoplasm] + Orthophosphate [cytoplasm] + 1.54283 prot_Q61983 [cytoplasm] => 3 Sodium [extracellular] + Orthophosphate [extracellular]
   Genes: Slc17a1
   MetaNetX MNXR102874

2910. Phosphate transport in/out via three Na+ symporter (reversible)
   3 Sodium [cytoplasm] + Orthophosphate [cytoplasm] + 0.991763 prot_A0A286YCG7 [cytoplasm] => 3 Sodium [extracellular] + Orthophosphate [extracellular]
   Genes: Slc34a1
   MetaNetX MNXR102874

2911. Phosphate transport in/out via three Na+ symporter (reversible)
   3 Sodium [cytoplasm] + Orthophosphate [cytoplasm] + 0.590141 prot_E9QAX5 [cytoplasm] => 3 Sodium [extracellular] + Orthophosphate [extracellular]
   Genes: Slc34a2
   MetaNetX MNXR102874

2912. Phosphate transport in/out via Na+ symporter
   1.5 Sodium [extracellular] + Orthophosphate [extracellular] + 2.21506 prot_Q61609 [cytoplasm] => 1.5 Sodium [cytoplasm] + Orthophosphate [cytoplasm]
   Genes: Slc20a1
   MetaNetX MNXR102875

2913. Phosphate transport in/out via Na+ symporter
   1.5 Sodium [extracellular] + Orthophosphate [extracellular] + 2.11687 prot_Q80UP8 [cytoplasm] => 1.5 Sodium [cytoplasm] + Orthophosphate [cytoplasm]
   Genes: Slc20a2
   MetaNetX MNXR102875

2914. Phosphate transport in/out via Na+ symporter (reversible)
   1.5 Sodium [cytoplasm] + Orthophosphate [cytoplasm] + 2.21506 prot_Q61609 [cytoplasm] => 1.5 Sodium [extracellular] + Orthophosphate [extracellular]
   Genes: Slc20a1
   MetaNetX MNXR102875

2915. Phosphate transport in/out via Na+ symporter (reversible)
   1.5 Sodium [cytoplasm] + Orthophosphate [cytoplasm] + 2.11687 prot_Q80UP8 [cytoplasm] => 1.5 Sodium [extracellular] + Orthophosphate [extracellular]
   Genes: Slc20a2
   MetaNetX MNXR102875

2916. Phosphate transport in/out via two Na+ symporter
   2 Sodium [extracellular] + Orthophosphate [extracellular] + 1.90995 prot_Q80SU6 [cytoplasm] => 2 Sodium [cytoplasm] + Orthophosphate [cytoplasm]
   Genes: Slc34a3
   MetaNetX MNXR102876

2917. Phosphate transport in/out via two Na+ symporter (reversible)
   2 Sodium [cytoplasm] + Orthophosphate [cytoplasm] + 1.90995 prot_Q80SU6 [cytoplasm] => 2 Sodium [extracellular] + Orthophosphate [extracellular]
   Genes: Slc34a3
   MetaNetX MNXR102876

2918. (R)-Pantetheine Amidohydrolase, EC 3.5.1.92
   Water [extracellular] + 0.910841 prot_standard [cytoplasm] + Pantetheine [extracellular] => Cysteamine [extracellular] + (R)-Pantothenate [extracellular]
   Rhea 13445, 13446; KEGG R02973; MetaNetX MNXR103049

2919. Cysteamine:Oxygen Oxidoreductase, Extracellular, EC 1.13.11.19
   Cysteamine [extracellular] + Oxygen [extracellular] + 0.910841 prot_standard [cytoplasm] => Proton [extracellular] + Hypotaurine [extracellular]
   MetaNetX MNXR96988

2920. Pantothenate sodium symporter  II
   2 Sodium [extracellular] + (R)-Pantothenate [extracellular] + 98.6766 prot_Q3TY45 [cytoplasm] => 2 Sodium [cytoplasm] + (R)-Pantothenate [cytoplasm]
   Genes: Slc5a6
   MetaNetX MNXR103052

2921. Pantothenate sodium symporter (reversible)
   Sodium [cytoplasm] + (R)-Pantothenate [cytoplasm] => Sodium [extracellular] + (R)-Pantothenate [extracellular]
   Rhea 29927, 29928; MetaNetX MNXR103054

2922. Pantothenate sodium symporter
   Sodium [extracellular] + (R)-Pantothenate [extracellular] => Sodium [cytoplasm] + (R)-Pantothenate [cytoplasm]
   Rhea 29927, 29928; MetaNetX MNXR103054

2923. Transport of (R)-Pantothenate
   (R)-Pantothenate [cytoplasm] => (R)-Pantothenate [extracellular]
   Rhea 34975, 34976; MetaNetX MNXR103051

2924. Pantothenate sodium symporter  II
   Adenosine Triphosphate [cytoplasm] + Water [cytoplasm] + 2 Sodium [extracellular] + (R)-Pantothenate [extracellular] + 98.6766 prot_Q3TY45 [cytoplasm] => Adenosine Diphosphate [cytoplasm] + Proton [cytoplasm] + 2 Sodium [cytoplasm] + Orthophosphate [cytoplasm] + (R)-Pantothenate [cytoplasm]
   Genes: Slc5a6
   MetaNetX MNXR103055

2925. Pantothenate Sodium Symporter Ii
   Adenosine Triphosphate [cytoplasm] + Water [cytoplasm] + Sodium [extracellular] + (R)-Pantothenate [extracellular] + 98.6766 prot_Q3TY45 [cytoplasm] => Adenosine Diphosphate [cytoplasm] + Proton [cytoplasm] + Sodium [cytoplasm] + Orthophosphate [cytoplasm] + (R)-Pantothenate [cytoplasm]
   Genes: Slc5a6

2926. Transport of Propionyl-Glycine, Extracellular
   Propionyl-Glycine [cytoplasm] => Propionyl-Glycine [extracellular]

2927. Transport by ABCg2 into Extracellular Space
   Adenosine Triphosphate [cytoplasm] + Water [cytoplasm] + Protoporphyrin [cytoplasm] + 25.9563 prot_A0A0N4SWA2 [cytoplasm] => Adenosine Diphosphate [cytoplasm] + Proton [cytoplasm] + Orthophosphate [cytoplasm] + Protoporphyrin [extracellular]
   Genes: Abcg2

2928. Transport of Pregnenolone Sulfate, Extracellular
   Adenosine Triphosphate [cytoplasm] + Water [cytoplasm] + Pregnenolone Sulfate [cytoplasm] + 1006.18 prot_A0A0G2JF49 [cytoplasm] => Adenosine Diphosphate [cytoplasm] + Proton [cytoplasm] + Orthophosphate [cytoplasm] + Pregnenolone Sulfate [extracellular]
   Genes: Abcb1b

2929. Transport of Pregnenolone, Extracellular
   Adenosine Triphosphate [cytoplasm] + Water [cytoplasm] + Pregnenolone [cytoplasm] + 2079.44 prot_A0A0G2JF49 [cytoplasm] => Adenosine Diphosphate [cytoplasm] + Proton [cytoplasm] + Orthophosphate [cytoplasm] + Pregnenolone [extracellular]
   Genes: Abcb1b

2930. Transport (ATP-Dependent) into Extracellular Space
   Adenosine Triphosphate [cytoplasm] + Water [cytoplasm] + Pristanic Acid [cytoplasm] => Adenosine Diphosphate [cytoplasm] + Proton [cytoplasm] + Orthophosphate [cytoplasm] + Pristanic Acid [extracellular]

2931. Phosphopantetheine Adenylyltransferase, Extracellular, EC 2.7.7.3
   Adenosine Triphosphate [extracellular] + Proton [extracellular] + Pantetheine 4-Phosphate [extracellular] + 0.910841 prot_standard [cytoplasm] => Dephospho Coenzyme A [extracellular] + Diphosphate [extracellular]
   Rhea 19801, 19802; KEGG R03035; MetaNetX MNXR95892

2932. Transport of ubiquinol into lymph
   Ubiquinol-10 [cytoplasm] => Ubiquinol-10 [extracellular]
   MetaNetX MNXR103390

2933. Transport of ubiquinol into lymph (reversible)
   Ubiquinol-10 [extracellular] => Ubiquinol-10 [cytoplasm]
   MetaNetX MNXR103390

2934. Ribitol transport via passive diffusion
   D-Ribitol [cytoplasm] => D-Ribitol [extracellular]
   MetaNetX MNXR103438

2935. Fatty acid retinol efflux
   0.0001 Fatty Acid Retinol [cytoplasm] => 0.0001 Fatty Acid Retinol [extracellular]
   MetaNetX MNXR103996

2936. Retinoyl glucuronide efflux
   Retinoyl Glucuronide [cytoplasm] => Retinoyl Glucuronide [extracellular]
   MetaNetX MNXR104009

2937. Retinol transport via faciliated diffusion
   5.56069 prot_A0A0R4J115 [cytoplasm] + 0.876542 prot_A0A494B9P3 [cytoplasm] + 10.7158 prot_F8VPQ2 [cytoplasm] + Retinol [extracellular] => Retinol [cytoplasm]
   Genes: Rbp4 and Stra6 and Rbp1
   MetaNetX MNXR104012

2938. Retinol transport via faciliated diffusion
   5.56069 prot_A0A0R4J115 [cytoplasm] + 0.876542 prot_A0A494B9P3 [cytoplasm] + 14.4996 prot_Q3UXZ9 [cytoplasm] + Retinol [extracellular] => Retinol [cytoplasm]
   Genes: Rbp4 and Stra6 and Rbp2
   MetaNetX MNXR104012

2939. Sarcosine transport (extracellular to cytosol)
   Sarcosine [extracellular] => Sarcosine [cytoplasm]
   MetaNetX MNXR104273

2940. D sorbitol transport via passive diffusion
   D-Sorbitol [extracellular] => D-Sorbitol [cytoplasm]
   MetaNetX MNXR104288

2941. Transport of Sphingomyelin (D18:0/24:1), Active Transport
   Adenosine Triphosphate [cytoplasm] + Water [cytoplasm] + 0.670853 prot_A0A0G2JF49 [cytoplasm] + Sm (D18:0/24:1), Sphingomyelin [cytoplasm] => Adenosine Diphosphate [cytoplasm] + Proton [cytoplasm] + Orthophosphate [cytoplasm] + Sm (D18:0/24:1), Sphingomyelin [extracellular]
   Genes: Abcb1b

2942. Transport of Sphingomyelin (D18:0/24:1), Active Transport
   Adenosine Triphosphate [cytoplasm] + Water [cytoplasm] + 2.17491 prot_Q3UDM1 [cytoplasm] + Sm (D18:0/24:1), Sphingomyelin [cytoplasm] => Adenosine Diphosphate [cytoplasm] + Proton [cytoplasm] + Orthophosphate [cytoplasm] + Sm (D18:0/24:1), Sphingomyelin [extracellular]
   Genes: Abcc1

2943. Transport of Sphingomyelin (D18:0/24:1)
   Sm (D18:0/24:1), Sphingomyelin [cytoplasm] => Sm (D18:0/24:1), Sphingomyelin [extracellular]

2944. Transport of Sphingomyelin (D18:1/14:0), Active Transport
   Adenosine Triphosphate [cytoplasm] + Water [cytoplasm] + 0.670853 prot_A0A0G2JF49 [cytoplasm] + Sm (D18:1/14:0), Sphingomyelin [cytoplasm] => Adenosine Diphosphate [cytoplasm] + Proton [cytoplasm] + Orthophosphate [cytoplasm] + Sm (D18:1/14:0), Sphingomyelin [extracellular]
   Genes: Abcb1b

2945. Transport of Sphingomyelin (D18:1/14:0), Active Transport
   Adenosine Triphosphate [cytoplasm] + Water [cytoplasm] + 2.17491 prot_Q3UDM1 [cytoplasm] + Sm (D18:1/14:0), Sphingomyelin [cytoplasm] => Adenosine Diphosphate [cytoplasm] + Proton [cytoplasm] + Orthophosphate [cytoplasm] + Sm (D18:1/14:0), Sphingomyelin [extracellular]
   Genes: Abcc1

2946. Transport of Sphingomyelin (D18:1/14:0)
   Sm (D18:1/14:0), Sphingomyelin [cytoplasm] => Sm (D18:1/14:0), Sphingomyelin [extracellular]

2947. Transport of Sphingomyelin (D18:1/15:0), Active Transport
   Adenosine Triphosphate [cytoplasm] + Water [cytoplasm] + 0.670853 prot_A0A0G2JF49 [cytoplasm] + Sm (D18:1/15:0), Sphingomyelin [cytoplasm] => Adenosine Diphosphate [cytoplasm] + Proton [cytoplasm] + Orthophosphate [cytoplasm] + Sm (D18:1/15:0), Sphingomyelin [extracellular]
   Genes: Abcb1b

2948. Transport of Sphingomyelin (D18:1/15:0), Active Transport
   Adenosine Triphosphate [cytoplasm] + Water [cytoplasm] + 2.17491 prot_Q3UDM1 [cytoplasm] + Sm (D18:1/15:0), Sphingomyelin [cytoplasm] => Adenosine Diphosphate [cytoplasm] + Proton [cytoplasm] + Orthophosphate [cytoplasm] + Sm (D18:1/15:0), Sphingomyelin [extracellular]
   Genes: Abcc1

2949. Transport of Sphingomyelin (D18:1/15:0)
   Sm (D18:1/15:0), Sphingomyelin [cytoplasm] => Sm (D18:1/15:0), Sphingomyelin [extracellular]

2950. Transport of Sphingomyelin (D18:1/16:1), Active Transport
   Adenosine Triphosphate [cytoplasm] + Water [cytoplasm] + 0.670853 prot_A0A0G2JF49 [cytoplasm] + Sm (D18:1/16:1), Sphingomyelin [cytoplasm] => Adenosine Diphosphate [cytoplasm] + Proton [cytoplasm] + Orthophosphate [cytoplasm] + Sm (D18:1/16:1), Sphingomyelin [extracellular]
   Genes: Abcb1b

2951. Transport of Sphingomyelin (D18:1/16:1), Active Transport
   Adenosine Triphosphate [cytoplasm] + Water [cytoplasm] + 2.17491 prot_Q3UDM1 [cytoplasm] + Sm (D18:1/16:1), Sphingomyelin [cytoplasm] => Adenosine Diphosphate [cytoplasm] + Proton [cytoplasm] + Orthophosphate [cytoplasm] + Sm (D18:1/16:1), Sphingomyelin [extracellular]
   Genes: Abcc1

2952. Transport of Sphingomyelin (D18:1/16:1)
   Sm (D18:1/16:1), Sphingomyelin [cytoplasm] => Sm (D18:1/16:1), Sphingomyelin [extracellular]

2953. Transport of Sphingomyelin (D18:1/16:0), Active Transport
   Adenosine Triphosphate [cytoplasm] + Water [cytoplasm] + 0.670853 prot_A0A0G2JF49 [cytoplasm] + Sm (D18:1/16:0), Sphingomyelin [cytoplasm] => Adenosine Diphosphate [cytoplasm] + Proton [cytoplasm] + Orthophosphate [cytoplasm] + Sm (D18:1/16:0), Sphingomyelin [extracellular]
   Genes: Abcb1b

2954. Transport of Sphingomyelin (D18:1/16:0), Active Transport
   Adenosine Triphosphate [cytoplasm] + Water [cytoplasm] + 2.17491 prot_Q3UDM1 [cytoplasm] + Sm (D18:1/16:0), Sphingomyelin [cytoplasm] => Adenosine Diphosphate [cytoplasm] + Proton [cytoplasm] + Orthophosphate [cytoplasm] + Sm (D18:1/16:0), Sphingomyelin [extracellular]
   Genes: Abcc1

2955. Transport of Sphingomyelin (D18:1/16:0)
   Sm (D18:1/16:0), Sphingomyelin [cytoplasm] => Sm (D18:1/16:0), Sphingomyelin [extracellular]

2956. Transport of Sphingomyelin (D18:1/17:0), Active
   Adenosine Triphosphate [cytoplasm] + Water [cytoplasm] + 0.670853 prot_A0A0G2JF49 [cytoplasm] + Sm (D18:1/17:0), Sphingomyelin [cytoplasm] => Adenosine Diphosphate [cytoplasm] + Proton [cytoplasm] + Orthophosphate [cytoplasm] + Sm (D18:1/17:0), Sphingomyelin [extracellular]
   Genes: Abcb1b

2957. Transport of Sphingomyelin (D18:1/17:0), Active
   Adenosine Triphosphate [cytoplasm] + Water [cytoplasm] + 2.17491 prot_Q3UDM1 [cytoplasm] + Sm (D18:1/17:0), Sphingomyelin [cytoplasm] => Adenosine Diphosphate [cytoplasm] + Proton [cytoplasm] + Orthophosphate [cytoplasm] + Sm (D18:1/17:0), Sphingomyelin [extracellular]
   Genes: Abcc1

2958. Transport of Sphingomyelin (D18:1/17:0)
   Sm (D18:1/17:0), Sphingomyelin [cytoplasm] => Sm (D18:1/17:0), Sphingomyelin [extracellular]

2959. Transport of Sphingomyelin (D18:1/18:1), Active
   Adenosine Triphosphate [cytoplasm] + Water [cytoplasm] + 0.670853 prot_A0A0G2JF49 [cytoplasm] + Sm (D18:1/18:1), Sphingomyelin [cytoplasm] => Adenosine Diphosphate [cytoplasm] + Proton [cytoplasm] + Orthophosphate [cytoplasm] + Sm (D18:1/18:1), Sphingomyelin [extracellular]
   Genes: Abcb1b

2960. Transport of Sphingomyelin (D18:1/18:1), Active
   Adenosine Triphosphate [cytoplasm] + Water [cytoplasm] + 2.17491 prot_Q3UDM1 [cytoplasm] + Sm (D18:1/18:1), Sphingomyelin [cytoplasm] => Adenosine Diphosphate [cytoplasm] + Proton [cytoplasm] + Orthophosphate [cytoplasm] + Sm (D18:1/18:1), Sphingomyelin [extracellular]
   Genes: Abcc1

2961. Transport of Sphingomyelin (D18:1/18:1)
   Sm (D18:1/18:1), Sphingomyelin [cytoplasm] => Sm (D18:1/18:1), Sphingomyelin [extracellular]

2962. Transport of Sphingomyelin (D18:1/18:0), Active
   Adenosine Triphosphate [cytoplasm] + Water [cytoplasm] + 0.670853 prot_A0A0G2JF49 [cytoplasm] + Sm (D18:1/18:0), Sphingomyelin [cytoplasm] => Adenosine Diphosphate [cytoplasm] + Proton [cytoplasm] + Orthophosphate [cytoplasm] + Sm (D18:1/18:0), Sphingomyelin [extracellular]
   Genes: Abcb1b

2963. Transport of Sphingomyelin (D18:1/18:0), Active
   Adenosine Triphosphate [cytoplasm] + Water [cytoplasm] + 2.17491 prot_Q3UDM1 [cytoplasm] + Sm (D18:1/18:0), Sphingomyelin [cytoplasm] => Adenosine Diphosphate [cytoplasm] + Proton [cytoplasm] + Orthophosphate [cytoplasm] + Sm (D18:1/18:0), Sphingomyelin [extracellular]
   Genes: Abcc1

2964. Transport of Sphingomyelin (D18:1/18:0)
   Sm (D18:1/18:0), Sphingomyelin [cytoplasm] => Sm (D18:1/18:0), Sphingomyelin [extracellular]

2965. Transport of Sphingomyelin (D18:1/20:1), Active
   Adenosine Triphosphate [cytoplasm] + Water [cytoplasm] + 0.670853 prot_A0A0G2JF49 [cytoplasm] + Sm (D18:1/20:1), Sphingomyelin [cytoplasm] => Adenosine Diphosphate [cytoplasm] + Proton [cytoplasm] + Orthophosphate [cytoplasm] + Sm (D18:1/20:1), Sphingomyelin [extracellular]
   Genes: Abcb1b

2966. Transport of Sphingomyelin (D18:1/20:1), Active
   Adenosine Triphosphate [cytoplasm] + Water [cytoplasm] + 2.17491 prot_Q3UDM1 [cytoplasm] + Sm (D18:1/20:1), Sphingomyelin [cytoplasm] => Adenosine Diphosphate [cytoplasm] + Proton [cytoplasm] + Orthophosphate [cytoplasm] + Sm (D18:1/20:1), Sphingomyelin [extracellular]
   Genes: Abcc1

2967. Transport of Sphingomyelin (D18:1/20:1)
   Sm (D18:1/20:1), Sphingomyelin [cytoplasm] => Sm (D18:1/20:1), Sphingomyelin [extracellular]

2968. Transport of Sphingomyelin (D18:1/20:0), Active
   Adenosine Triphosphate [cytoplasm] + Water [cytoplasm] + 0.670853 prot_A0A0G2JF49 [cytoplasm] + Sm (D18:1/20:0), Sphingomyelin [cytoplasm] => Adenosine Diphosphate [cytoplasm] + Proton [cytoplasm] + Orthophosphate [cytoplasm] + Sm (D18:1/20:0), Sphingomyelin [extracellular]
   Genes: Abcb1b

2969. Transport of Sphingomyelin (D18:1/20:0), Active
   Adenosine Triphosphate [cytoplasm] + Water [cytoplasm] + 2.17491 prot_Q3UDM1 [cytoplasm] + Sm (D18:1/20:0), Sphingomyelin [cytoplasm] => Adenosine Diphosphate [cytoplasm] + Proton [cytoplasm] + Orthophosphate [cytoplasm] + Sm (D18:1/20:0), Sphingomyelin [extracellular]
   Genes: Abcc1

2970. Transport of Sphingomyelin (D18:1/20:0)
   Sm (D18:1/20:0), Sphingomyelin [cytoplasm] => Sm (D18:1/20:0), Sphingomyelin [extracellular]

2971. Transport of Sphingomyelin (D18:1/21:0), Active
   Adenosine Triphosphate [cytoplasm] + Water [cytoplasm] + 0.670853 prot_A0A0G2JF49 [cytoplasm] + Sm (D18:1/21:0), Sphingomyelin [cytoplasm] => Adenosine Diphosphate [cytoplasm] + Proton [cytoplasm] + Orthophosphate [cytoplasm] + Sm (D18:1/21:0), Sphingomyelin [extracellular]
   Genes: Abcb1b

2972. Transport of Sphingomyelin (D18:1/21:0), Active
   Adenosine Triphosphate [cytoplasm] + Water [cytoplasm] + 2.17491 prot_Q3UDM1 [cytoplasm] + Sm (D18:1/21:0), Sphingomyelin [cytoplasm] => Adenosine Diphosphate [cytoplasm] + Proton [cytoplasm] + Orthophosphate [cytoplasm] + Sm (D18:1/21:0), Sphingomyelin [extracellular]
   Genes: Abcc1

2973. Transport of Sphingomyelin (D18:1/21:0)
   Sm (D18:1/21:0), Sphingomyelin [cytoplasm] => Sm (D18:1/21:0), Sphingomyelin [extracellular]

2974. Transport of Sphingomyelin (D18:1/22:1), Active
   Adenosine Triphosphate [cytoplasm] + Water [cytoplasm] + 0.670853 prot_A0A0G2JF49 [cytoplasm] + Sm (D18:1/22:1), Sphingomyelin [cytoplasm] => Adenosine Diphosphate [cytoplasm] + Proton [cytoplasm] + Orthophosphate [cytoplasm] + Sm (D18:1/22:1), Sphingomyelin [extracellular]
   Genes: Abcb1b

2975. Transport of Sphingomyelin (D18:1/22:1), Active
   Adenosine Triphosphate [cytoplasm] + Water [cytoplasm] + 2.17491 prot_Q3UDM1 [cytoplasm] + Sm (D18:1/22:1), Sphingomyelin [cytoplasm] => Adenosine Diphosphate [cytoplasm] + Proton [cytoplasm] + Orthophosphate [cytoplasm] + Sm (D18:1/22:1), Sphingomyelin [extracellular]
   Genes: Abcc1

2976. Transport of Sphingomyelin (D18:1/22:1)
   Sm (D18:1/22:1), Sphingomyelin [cytoplasm] => Sm (D18:1/22:1), Sphingomyelin [extracellular]

2977. Transport of Sphingomyelin (D18:1/22:0), Active Transport
   Adenosine Triphosphate [cytoplasm] + Water [cytoplasm] + 0.670853 prot_A0A0G2JF49 [cytoplasm] + Sm (D18:1/22:0), Sphingomyelin [cytoplasm] => Adenosine Diphosphate [cytoplasm] + Proton [cytoplasm] + Orthophosphate [cytoplasm] + Sm (D18:1/22:0), Sphingomyelin [extracellular]
   Genes: Abcb1b

2978. Transport of Sphingomyelin (D18:1/22:0), Active Transport
   Adenosine Triphosphate [cytoplasm] + Water [cytoplasm] + 2.17491 prot_Q3UDM1 [cytoplasm] + Sm (D18:1/22:0), Sphingomyelin [cytoplasm] => Adenosine Diphosphate [cytoplasm] + Proton [cytoplasm] + Orthophosphate [cytoplasm] + Sm (D18:1/22:0), Sphingomyelin [extracellular]
   Genes: Abcc1

2979. Transport of Sphingomyelin (D18:1/22:0)
   Sm (D18:1/22:0), Sphingomyelin [cytoplasm] => Sm (D18:1/22:0), Sphingomyelin [extracellular]

2980. Transport of Sphingomyelin (D18:1/23:0), Active
   Adenosine Triphosphate [cytoplasm] + Water [cytoplasm] + 0.670853 prot_A0A0G2JF49 [cytoplasm] + Sm (D18:1/23:0), Sphingomyelin [cytoplasm] => Adenosine Diphosphate [cytoplasm] + Proton [cytoplasm] + Orthophosphate [cytoplasm] + Sm (D18:1/23:0), Sphingomyelin [extracellular]
   Genes: Abcb1b

2981. Transport of Sphingomyelin (D18:1/23:0), Active
   Adenosine Triphosphate [cytoplasm] + Water [cytoplasm] + 2.17491 prot_Q3UDM1 [cytoplasm] + Sm (D18:1/23:0), Sphingomyelin [cytoplasm] => Adenosine Diphosphate [cytoplasm] + Proton [cytoplasm] + Orthophosphate [cytoplasm] + Sm (D18:1/23:0), Sphingomyelin [extracellular]
   Genes: Abcc1

2982. Transport of Sphingomyelin (D18:1/23:0)
   Sm (D18:1/23:0), Sphingomyelin [cytoplasm] => Sm (D18:1/23:0), Sphingomyelin [extracellular]

2983. Transport of Sphingomyelin (D18:0/24:0), Active Transport
   Adenosine Triphosphate [cytoplasm] + Water [cytoplasm] + 0.670853 prot_A0A0G2JF49 [cytoplasm] + Sm (D18:0/24:0), Sphingomyelin [cytoplasm] => Adenosine Diphosphate [cytoplasm] + Proton [cytoplasm] + Orthophosphate [cytoplasm] + Sm (D18:0/24:0), Sphingomyelin [extracellular]
   Genes: Abcb1b

2984. Transport of Sphingomyelin (D18:0/24:0), Active Transport
   Adenosine Triphosphate [cytoplasm] + Water [cytoplasm] + 2.17491 prot_Q3UDM1 [cytoplasm] + Sm (D18:0/24:0), Sphingomyelin [cytoplasm] => Adenosine Diphosphate [cytoplasm] + Proton [cytoplasm] + Orthophosphate [cytoplasm] + Sm (D18:0/24:0), Sphingomyelin [extracellular]
   Genes: Abcc1

2985. Transport of Sphingomyelin (D18:0/24:0)
   Sm (D18:0/24:0), Sphingomyelin [cytoplasm] => Sm (D18:0/24:0), Sphingomyelin [extracellular]

2986. Transport of Sphingomyelin (D18:0/25:0), Active Transport
   Adenosine Triphosphate [cytoplasm] + Water [cytoplasm] + 0.670853 prot_A0A0G2JF49 [cytoplasm] + Sm (D18:0/25:0), Sphingomyelin [cytoplasm] => Adenosine Diphosphate [cytoplasm] + Proton [cytoplasm] + Orthophosphate [cytoplasm] + Sm (D18:0/25:0), Sphingomyelin [extracellular]
   Genes: Abcb1b

2987. Transport of Sphingomyelin (D18:0/25:0), Active Transport
   Adenosine Triphosphate [cytoplasm] + Water [cytoplasm] + 2.17491 prot_Q3UDM1 [cytoplasm] + Sm (D18:0/25:0), Sphingomyelin [cytoplasm] => Adenosine Diphosphate [cytoplasm] + Proton [cytoplasm] + Orthophosphate [cytoplasm] + Sm (D18:0/25:0), Sphingomyelin [extracellular]
   Genes: Abcc1

2988. Transport of Sphingomyelin (D18:0/25:0)
   Sm (D18:0/25:0), Sphingomyelin [cytoplasm] => Sm (D18:0/25:0), Sphingomyelin [extracellular]

2989. Extracellular Transport of Sphingomyeline, Active Transport
   Adenosine Triphosphate [cytoplasm] + Water [cytoplasm] + 0.670853 prot_A0A0G2JF49 [cytoplasm] + Sphingomyelin [cytoplasm] => Adenosine Diphosphate [cytoplasm] + Proton [cytoplasm] + Orthophosphate [cytoplasm] + Sphingomyelin [extracellular]
   Genes: Abcb1b

2990. Endocytosis of Sphingomyelin
   Adenosine Triphosphate [lysosome] + Water [lysosome] + Sphingomyelin [extracellular] => Adenosine Diphosphate [lysosome] + Proton [lysosome] + Orthophosphate [lysosome] + Sphingomyelin [lysosome]

2991. Extracellular Transport of Sphingomyeline, Active Transport
   Adenosine Triphosphate [cytoplasm] + Water [cytoplasm] + 2.17491 prot_Q3UDM1 [cytoplasm] + Sphingomyelin [cytoplasm] => Adenosine Diphosphate [cytoplasm] + Proton [cytoplasm] + Orthophosphate [cytoplasm] + Sphingomyelin [extracellular]
   Genes: Abcc1

2992. Transport of Sphingomyeline
   Sphingomyelin [cytoplasm] => Sphingomyelin [extracellular]

2993. Vesicle Transport of Sphingomyelin from Golgi to Extracellular
   Sphingomyelin [Golgi] => Sphingomyelin [extracellular]

2994. Transport of Squalene, Extracellular Space, within Chylomicron
   Squalene [cytoplasm] => Squalene [extracellular]

2995. Stn Antigen (Mucin O-Glycan) Export
   Sialyl-Tn Antigen [Golgi] => Sialyl-Tn Antigen [extracellular]

2996. HMR 7184 (reversible)
   Sialyl-Tn Antigen [extracellular] => Sialyl-Tn Antigen [cytoplasm]

2997. HMR 7184
   Sialyl-Tn Antigen [cytoplasm] => Sialyl-Tn Antigen [extracellular]

2998. Transport of Suberyl-Glycine
   Suberyl-Glycine [cytoplasm] => Suberyl-Glycine [extracellular]

2999. Transport of Succinylacetone
   Succinylacetone [cytoplasm] => Succinylacetone [extracellular]

3000. D-tagatose uptake via diffusion
   D-Tagatose [extracellular] => D-Tagatose [cytoplasm]
   MetaNetX MNXR104707

3001. Thiocyanate transport via diffusion (cytosol to extracellular)
   Thiocyanate [cytoplasm] => Thiocyanate [extracellular]
   MetaNetX MNXR104749

3002. Transport of 7Z, 10Z-Hexadecadienoic Acid into Extracellular Space
   Adenosine Triphosphate [cytoplasm] + Water [cytoplasm] + 7Z,10Z-Hexadecadienoic Acid [cytoplasm] => Adenosine Diphosphate [cytoplasm] + Proton [cytoplasm] + Orthophosphate [cytoplasm] + 7Z,10Z-Hexadecadienoic Acid [extracellular]

3003. Thiamine Triphosphate Transport in via Anion Antiport
   3 Water [extracellular] + 0.22315 prot_P41438 [cytoplasm] + Thiamine-Triphosphate [cytoplasm] => 3 Water [cytoplasm] + Thiamine-Triphosphate [extracellular]
   Genes: Slc19a1

3004. Transport of L-Threonate by Active Transport
   Adenosine Triphosphate [cytoplasm] + Water [cytoplasm] + L-Threonate [cytoplasm] => Adenosine Diphosphate [cytoplasm] + Proton [cytoplasm] + Orthophosphate [cytoplasm] + L-Threonate [extracellular]

3005. Transport of Tiglylglycine, Extracellular
   Tiglyl Glycine [cytoplasm] => Tiglyl Glycine [extracellular]